Pyrimidine catabolism in Enterococcus casseliflavus EC10
Subsystem of AGORA2 Enterococcus casseliflavus EC10, a genome-scale metabolic model of Enterococcus casseliflavus EC10, version 2.01. It holds 14 reactions and 18 genes.

- cytosine + H2O + H+ -> Ammonium + uracil in the cytosol. Cytosine Deaminase (EC 3.5.4.1), encoded by ECAG_RS01575 or ECAG_RS10745. Rhea 20608; KEGG R00974; MetaNetX MNXR96927.
- phosphate + Uridine <-> alpha-D-Ribose 1-phosphate + uracil in the cytosol. Pyrimidine-Nucleoside Phosphorylase (Uracil) (EC 2.4.2.2, 2.4.2.3), encoded by WP_005226834.1 or ECAG_RS07490. Rhea 24391; KEGG R01876; MetaNetX MNXR103377.
- cytosine + alpha-D-Ribose 1-phosphate <-> Cytidine + phosphate in the cytosol. pyrimidine nucleoside phosphorylase cytosine (EC 2.4.2.2), encoded by ECAG_RS07490 or WP_005226834.1. MetaNetX MNXR4547.
- Cytidine + H2O + H+ -> Ammonium + Uridine in the cytosol. Cytidine Deaminase (EC 3.5.4.5), encoded by (WP_005225803.1 or ECAG_RS07480 or WP_005226837.1 or ECAG_RS03310) or ECAG_RS03155. Rhea 16072; KEGG R01878; MetaNetX MNXR97039.
- dCMP + H2O + H+ -> dUMP + Ammonium in the cytosol. dCMP deaminase irreversible, encoded by ECAG_RS14570.
- dCTP + 2 H2O -> dUMP + Ammonium + Diphosphate in the cytosol. dCTP aminohydrolase (dUMP-forming), encoded by ECAG_RS03310 or WP_005226837.1 or ECAG_RS07480 or WP_005225803.1. MetaNetX MNXR93919.
- Deoxycytidine + H2O + H+ -> Deoxyuridine + Ammonium in the cytosol. Deoxycytidine Deaminase (EC 3.5.4.5), encoded by (ECAG_RS07480 or WP_005226837.1 or ECAG_RS03310 or WP_005225803.1) or ECAG_RS03155. Rhea 13436; KEGG R02485; MetaNetX MNXR97207.
- (S)-dihydroorotate + NAD+ -> H+ + NADH + Orotate in the cytosol. NAD dependent dihydoorotic acid dehydrogenase, encoded by 565654.4.419_11.peg or 565654.4.420_10.peg.
- 5,6-dihydrouracil + H2O -> N-carbamoyl-beta-alaninate + H+ in the cytosol. Dihydropyrimidinase (5, 6-Dihydrouracil) (EC 3.5.2.2), encoded by ECAG_RS14390. Rhea 16124; KEGG R02269; MetaNetX MNXR97432.
- dUTP + H2O -> dUMP + H+ + Diphosphate in the cytosol. DUTP Diphosphatase (EC 3.6.1.-, 3.6.1.23, 3.6.1.9), encoded by ECAG_RS08520 or (P0G38_RS07910 [WP_005230172.1] or ECAG_RS14600). Rhea 10251; KEGG R02100; MetaNetX MNXR97822.
- 5-Methylcytosine + H2O + H+ -> Ammonium + Thymine in the cytosol. 5-Methylcytosine aminohydrolase (EC 3.5.4.1), encoded by ECAG_RS10745 or ECAG_RS01575. MetaNetX MNXR83288.
- H+ + NADH + Thymine -> 5,6-dihydrothymine + NAD+ in the cytosol. 5, 6-Dihydrothymine:NAD+ Oxidoreductase (EC 1.3.1.1), encoded by ECAG_RS04730 or WP_034868604.1. KEGG R01414; MetaNetX MNXR105323.
- 5,6-dihydrothymine + H2O -> 3-Ureidoisobutyrate + H+ in the cytosol. Dihydropyrimidinase (Dihydrothymine) (EC 3.5.2.2), encoded by ECAG_RS14390. MetaNetX MNXR97433.
- 5,6-dihydrouracil + NAD+ -> H+ + NADH + uracil in the cytosol. 5, 6-Dihydrouracil:NAD+ Oxidoreductase (EC 1.3.1.1), encoded by ECAG_RS04730 or WP_034868604.1. MetaNetX MNXR5810.

Genes: ECAG_RS01575, ECAG_RS10745, WP_005225803.1, ECAG_RS07480, WP_005226837.1, ECAG_RS03310, ECAG_RS03155, ECAG_RS14570, 565654.4.419_11.peg, 565654.4.420_10.peg, ECAG_RS14390, ECAG_RS08520, P0G38_RS07910, ECAG_RS14600, ECAG_RS07490, WP_005226834.1, ECAG_RS04730, WP_034868604.1